AGORA2 Bacteroides sp 3 1 23: Citric acid cycle
Organism: Bacteroides sp 3 1 23
17 reactions and 21 genes.

1. aconitase (half-reaction A, Citrate hydro-lyase), EC 4.2.1.3
   Citrate <=> cis-Aconitate + H2O  (cytosol)
   Genes: 457390.3.peg.3462

2. aconitase (half-reaction B, Isocitrate hydro-lyase), EC 4.2.1.3
   cis-Aconitate + H2O <=> Isocitrate  (cytosol)
   Genes: 457390.3.peg.3462

3. Isocitrate Dehydrogenase (NADP), EC 1.1.1.42
   Isocitrate + NADP+ => 2-Oxoglutarate + CO2 + NADPH  (cytosol)
   Genes: 457390.3.3463_7.peg

4. 2-oxoglutarate synthase (rev), EC 1.2.7.3
   CO2 + Reduced ferredoxin + Succinyl-CoA <=> 2-Oxoglutarate + CoA + Oxidized ferredoxin + H+  (cytosol)
   Genes: 457390.3.1683_14.peg or 457390.3.1684_15.peg or 457390.3.912_14.peg or 457390.3.914_15.peg or 457390.3.915_17.peg

5. Oxaloacetate synthase, reversible, EC 2.3.3.1, 2.3.3.3, 4.1.3.7
   Citrate + CoA + H+ <=> Acetyl-CoA + H2O + Oxaloacetate  (cytosol)
   Genes: 457390.3.3464.peg

6. Malate Dehydrogenase, EC 1.1.1.299, 1.1.1.37
   L-malate + NAD+ <=> H+ + NADH + Oxaloacetate  (cytosol)
   Genes: 457390.3.3058_38.peg or 457390.3.4025_38.peg

7. phosphoenolpyruvate carboxykinase, EC 4.1.1.49
   ATP + Oxaloacetate <=> ADP + CO2 + Phosphoenolpyruvate  (cytosol)
   Genes: 457390.3.peg.1341

8. pyruvate carboxylase, EC 6.4.1.1
   ATP + Bicarbonate + Pyruvate => ADP + H+ + Oxaloacetate + phosphate  (cytosol)
   Genes: 457390.3.peg.1867

9. succinate dehyrdogenase, EC 1.3.99.1
   FADH2 + Ubiquinone-8 <=> FAD + Ubiquinol-8  (cytosol)
   Genes: 457390.3.peg.1851 and 457390.3.peg.1852

10. fumarate reductase, EC 1.3.99.1
   Fumarate + Menaquinol 8 => Menaquinone 8 + Succinate  (cytosol)
   Genes: 457390.3.1850_25_32.peg or 457390.3.1851_22.peg or 457390.3.1852_23.peg

11. succinate dehydrogenase (irreversible) (menaquinone8)
   Menaquinone 8 + Succinate => Fumarate + Menaquinol 8  (cytosol)
   Genes: 457390.3.1850_25_32.peg

12. fumarate reductase, EC 1.3.99.1
   2-Demethylmenaquinol 8 + Fumarate => 2-Demethylmenaquinone 8 + Succinate  (cytosol)
   Genes: 457390.3.1850_25_32.peg or 457390.3.1851_22.peg or 457390.3.1852_23.peg

13. succinate dehydrogenase, EC 1.3.5.2
   FAD + Succinate <=> FADH2 + Fumarate  (cytosol)

14. fumarate reductase, EC 1.3.99.1
   Fumarate + Ubiquinol-8 => Ubiquinone-8 + Succinate  (cytosol)

15. succinate dehydrogenase (irreversible), EC 1.3.5.2
   Ubiquinone-8 + Succinate => Fumarate + Ubiquinol-8  (cytosol)
   Genes: 457390.3.1850_25_32.peg

16. Fumarase, EC 4.2.1.2
   Fumarate + H2O <=> L-malate  (cytosol)
   Genes: 457390.3.3267_34.peg or 457390.3.696_36.peg

17. succinyl-CoA synthetase (ADP-forming), EC 6.2.1.5
   ATP + CoA + Succinate <=> ADP + phosphate + Succinyl-CoA  (cytosol)
   Genes: 457390.3.446_21.peg or 457390.3.447_20.peg

Genes: 457390.3.peg.3462, 457390.3.1850_25_32.peg, 457390.3.1851_22.peg, 457390.3.1852_23.peg, 457390.3.3267_34.peg, 457390.3.696_36.peg, 457390.3.3463_7.peg, 457390.3.3058_38.peg, 457390.3.4025_38.peg, 457390.3.3464.peg, 457390.3.1683_14.peg, 457390.3.1684_15.peg, 457390.3.912_14.peg, 457390.3.914_15.peg, 457390.3.915_17.peg, 457390.3.peg.1867, 457390.3.peg.1341, 457390.3.peg.1851, 457390.3.peg.1852, 457390.3.446_21.peg, 457390.3.447_20.peg